# Cardiolipin Biosynthesis CL(a-13:0/14:0/18:2(9Z,11Z)/i-24:0) (SMP0230635)

Organism: Homo sapiens
Category: Metabolite Pathway / Metabolic

## Summary
Cardiolipin (CL) is an important component of the inner mitochondrial membrane where it constitutes about 20% of the total lipid composition. It is essential for the optimal function of numerous enzymes that are involved in mitochondrial energy metabolism (Wikipedia). Cardiolipin biosynthesis occurs mainly in the mitochondria, but there also exists an alternative synthesis route for CDP-diacylglycerol that takes place in the endoplasmic reticulum. This second route may supplement this pathway. All membrane-localized enzymes are coloured dark green in the image. First, dihydroxyacetone phosphate (or glycerone phosphate) from glycolysis is used by the cytosolic enzyme glycerol-3-phosphate dehydrogenase [NAD(+)] to synthesize sn-glycerol 3-phosphate. Second, the mitochondrial outer membrane enzyme glycerol-3-phosphate acyltransferase esterifies an acyl-group to the sn-1 position of sn-glycerol 3-phosphate to form 1-acyl-sn-glycerol 3-phosphate (lysophosphatidic acid or LPA). Third, the enzyme 1-acyl-sn-glycerol-3-phosphate acyltransferase converts LPA into phosphatidic acid (PA or 1,2-diacyl-sn-glycerol 3-phosphate) by esterifying an acyl-group to the sn-2 position of the glycerol backbone. PA is then transferred to the inner mitochondrial membrane to continue cardiolipin synthesis. Fourth, magnesium-dependent phosphatidate cytidylyltransferase catalyzes the conversion of PA into CDP-diacylglycerol. Fifth, CDP-diacylglycerol--glycerol-3-phosphate 3-phosphatidyltransferase synthesizes phosphatidylglycerophosphate (PGP). Sixth, phosphatidylglycerophosphatase and protein-tyrosine phosphatase dephosphorylates PGP to form phosphatidylglycerol (PG). Last, cardiolipin synthase catalyzes the synthesis of cardiolipin by transferring a phosphatidyl group from a second CDP-diacylglycerol to PG. It requires a divalent metal cation cofactor.

## Proteins
Glycerol-3-phosphate dehydrogenase [NAD(+)], cytoplasmic (GPD1, P21695); 1-Acyl-sn-glycerol-3-phosphate acyltransferase epsilon (AGPAT5, Q9NUQ2); Phosphatidate cytidylyltransferase 2 (CDS2, O95674); CDP-diacylglycerol--glycerol-3-phosphate 3-phosphatidyltransferase, mitochondrial (PGS1, Q32NB8); Phosphatidylglycerophosphatase and protein-tyrosine phosphatase 1 (PTPMT1, Q8WUK0); Cardiolipin synthase (CRLS1, Q9UJA2); Glycerol-3-phosphate acyltransferase

## Genes in the diagram
GPAM

## Metabolites
Anteisotridecanoyl-CoA; CDP-DG(18:2(9Z,11Z)/i-24:0); Coenzyme A; Cytidine monophosphate; Cytidine triphosphate; Dihydroxyacetone phosphate; Glycerol 3-phosphate; Hydrogen Ion; LysoPA(a-13:0/0:0); NAD; NADH; PG(16:0/16:0); Phosphate; Pyrophosphate; Tetradecanoyl-CoA ; Water

## Reactions among these elements
1. Dihydroxyacetone phosphate + NADH => Glycerol 3-phosphate + NAD; catalyst: Glycerol-3-phosphate dehydrogenase [NAD(+)], cytoplasmic (GPD1)
2. Anteisotridecanoyl-CoA + Glycerol 3-phosphate => Coenzyme A + LysoPA(a-13:0/0:0); catalyst: Glycerol-3-phosphate acyltransferase (GPAM)

## References
PMID 16678169, PMID 21173190, PMID 22409430, PMID 18238778, PMID 16460752, PMID 24549054, PMID 7772607, PMID 14702039, PMID 17974005